One subsystem of SRR9222246.asm1 (Gibbons-Lab/2021_microbiome_course_data), a genome-scale metabolic model of an organism or community that the file does not name: 15 reactions and 14 genes.
The model file names no subsystems; reactions are grouped by the subsystem or pathway that their identifiers have in BiGG, VMH, KEGG or MetaCyc, so a group may be only a fragment of its pathway.

reaction | equation | compartment | EC | gene rule | PMID
N-acetylglucosamine kinase | N-Acetyl-D-glucosamine + ATP -> N-Acetyl-D-glucosamine 6-phosphate + ADP + H+ | cytosol | 2.7.1.59 | k141_171_74 or k141_18_98 or k141_46_17 | -
Murein D,D-endopeptidase (murein4px4px4p) (periplasm) | H2O + Three disacharide linked murein units (tetrapeptide crosslinked tetrapeptide (A2pm->D-ala) & tetrapeptide corsslinked tetrapeptide (A2pm->D-ala)) (middle of chain) -> Three disacharide linked murein units (tetrapeptide crosslinked tetrapeptide (A2pm->D-ala), one uncrosslinked tetrapaptide) (middle of chain) | periplasm | - | - | -
Murein lytic transglycosylase (murein4px4p4p) (periplasm) | Three disacharide linked murein units (tetrapeptide crosslinked tetrapeptide (A2pm->D-ala), one uncrosslinked tetrapaptide) (middle of chain) -> N-Acetyl-D-glucosamine(anhydrous)N-Acetylmuramyl-tetrapeptide + Two disacharide linked murein units, tetrapeptide corsslinked tetrapeptide (A2pm->D-ala) (middle of chain) | periplasm | - | k141_141_111 or k141_141_151 | -
N-Acetyl-D-glucosamine(anhydrous)N-Acetylmuramyl-tetrapeptide amidase (periplasm) | N-Acetyl-D-glucosamine(anhydrous)N-Acetylmuramyl-tetrapeptide + H2O -> L-alanine-D-glutamate-meso-2,6-diaminoheptanedioate-D-alanine + N-Acetyl-D-glucosamine(anhydrous)N-Acetylmuramic acid | periplasm | - | k141_18_209 | -
Tetrapeptide (LalaDgluMdapDala) transport via ABC system (periplasm) | L-alanine-D-glutamate-meso-2,6-diaminoheptanedioate-D-alanine [periplasm] + ATP [cytosol] + H2O [cytosol] -> L-alanine-D-glutamate-meso-2,6-diaminoheptanedioate-D-alanine [cytosol] + ADP [cytosol] + H+ [cytosol] + Phosphate [cytosol] | several | - | k141_141_159 or (k141_139_164 and k141_141_159) or (k141_139_166 and k141_139_167) or (k141_139_162 and k141_139_166 and k141_139_167) or (k141_139_166 and k141_139_167 and k141_92_51) | -
UDP-N-acetylmuramate:L-alanyl-gamma-D-glutamyl-meso-diaminopimelate-D-alanine ligase | L-alanine-D-glutamate-meso-2,6-diaminoheptanedioate-D-alanine + ATP + UDP-N-acetylmuramate -> ADP + H+ + Phosphate + UDP-N-acetylmuramoyl-L-alanyl-D-gamma-glutamyl-meso-2,6-diaminopimelate-D-alanine | cytosol | - | k141_141_109 or k141_171_71 | -
UDP-N-acetylmuramoyl-L-alanyl-D-gamma-glutamyl-meso-2,6-diaminopimelate-D-alanine L,D-carboxypeptidase | H2O + UDP-N-acetylmuramoyl-L-alanyl-D-gamma-glutamyl-meso-2,6-diaminopimelate-D-alanine -> D-Alanine + UDP-N-acetylmuramoyl-L-alanyl-D-gamma-glutamyl-meso-2,6-diaminopimelate | cytosol | - | - | -
Murein D,D-endopeptidase (murein4px4p) (periplasm) | H2O + Two disacharide linked murein units, tetrapeptide corsslinked tetrapeptide (A2pm->D-ala) (middle of chain) -> Two linked disacharide tetrapeptide murein units (uncrosslinked, middle of chain) | periplasm | - | - | -
Murein lytic transglycosylase (murein4p4p) (periplasm) | Two linked disacharide tetrapeptide murein units (uncrosslinked, middle of chain) -> 2 N-Acetyl-D-glucosamine(anhydrous)N-Acetylmuramyl-tetrapeptide | periplasm | - | k141_141_111 or k141_141_151 | -
Murein L,D-endopeptidase (murein5px3p) (periplasm) | H2O + Two disacharide linked murein units, pentapeptide corsslinked tripeptide (A2pm->A2pm) (middle of chain) -> Two linked disacharide pentapeptide and tripeptide murein units (uncrosslinked, middle of chain) | periplasm | - | - | -
Murein lytic transglycosylase (murein4p3p) (periplasm) | Two linked disacharide tetrapeptide and tripeptide murein units (uncrosslinked, middle of chain) -> N-Acetyl-D-glucosamine(anhydrous)N-Acetylmuramyl-tripeptide + N-Acetyl-D-glucosamine(anhydrous)N-Acetylmuramyl-tetrapeptide | periplasm | - | k141_141_111 or k141_141_151 | -
N-Acetyl-D-glucosamine(anhydrous)N-Acetylmuramyl-tripeptide amidase (periplasm) | N-Acetyl-D-glucosamine(anhydrous)N-Acetylmuramyl-tripeptide + H2O -> L-alanine-D-glutamate-meso-2,6-diaminoheptanedioate + N-Acetyl-D-glucosamine(anhydrous)N-Acetylmuramic acid | periplasm | - | k141_18_209 | -
Tripeptide (LalaDgluMdap) transport via ABC system (periplasm) | L-alanine-D-glutamate-meso-2,6-diaminoheptanedioate [periplasm] + ATP [cytosol] + H2O [cytosol] -> L-alanine-D-glutamate-meso-2,6-diaminoheptanedioate [cytosol] + ADP [cytosol] + H+ [cytosol] + Phosphate [cytosol] | several | - | k141_141_159 or (k141_139_164 and k141_141_159) or (k141_139_166 and k141_139_167) or (k141_139_166 and k141_139_167 and k141_92_51) | -
UDP-N-acetylmuramate:L-alanyl-gamma-D-glutamyl-meso-diaminopimelate ligase | L-alanine-D-glutamate-meso-2,6-diaminoheptanedioate + ATP + UDP-N-acetylmuramate -> ADP + H+ + Phosphate + UDP-N-acetylmuramoyl-L-alanyl-D-gamma-glutamyl-meso-2,6-diaminopimelate | cytosol | - | k141_141_109 or k141_171_71 | -
Murein lytic transglycosylase (murein3p3p) (periplasm) | Two linked disacharide tripeptide murein units (uncrosslinked, middle of chain) -> 2 N-Acetyl-D-glucosamine(anhydrous)N-Acetylmuramyl-tripeptide | periplasm | - | k141_141_111 or k141_141_151 | -

Subsystem: Murein Recycling